SRR9219860.asm1 (Gibbons-Lab/2021_microbiome_course_data): Inorganic Ion Transport and Metabolism
Organism: an organism or community that the file does not name
110 reactions and 132 genes.
The model file names no subsystems; reactions are grouped by the subsystem or pathway that their identifiers have in BiGG, VMH, KEGG or MetaCyc, so a group may be only a fragment of its pathway.

- Arsenate + 2 Reduced glutathione + 2 H+ => Arsenite + Oxidized glutathione + H2O in the cytosol. Arsenate reductase (EC 1.20.4.1), encoded by k141_2208_229 or (k141_1271_26 and k141_1589_37). MetaNetX MNXR96113.
- Calcium [cytosol] + H+ [periplasm] => Calcium [periplasm] + H+ [cytosol]. Calcium (Ca+2) transport out via proton antiport (periplasm), encoded by k141_360_52. MetaNetX MNXR96437.
- Calcium [cytosol] + Sodium [periplasm] <=> Calcium [periplasm] + Sodium [cytosol]. Calcium / sodium antiporter (1:1), encoded by k141_1364_71. Rhea 29255, 29256; MetaNetX MNXR96460.
- 2 Coprogen + Reduced FMN => 2 Coprogen unloaded (no Fe(III)) + 2 Fe2+ + FMN C17H19N4O9P + 2 H+ in the cytosol. Coprogen(Fe(III)) reductase, no gene assigned. MetaNetX MNXR96869.
- Coprogen unloaded (no Fe(III)) [cytosol] + H+ [periplasm] => Coprogen unloaded (no Fe(III)) [periplasm] + H+ [cytosol]. Coprogen unloaded secretion, no gene assigned. MetaNetX MNXR96872.
- Coprogen unloaded (no Fe(III)) [periplasm] + H+ [periplasm] => Coprogen unloaded (no Fe(III)) [extracellular space] + H+ [cytosol]. Coprogen unloaded secretion (extracellular), no gene assigned. MetaNetX MNXR96871.
- Fe2+ [cytosol] + H+ [periplasm] => Fe2+ [periplasm] + H+ [cytosol]. Iron (Fe+2) transport out via proton antiport (periplasm), encoded by k141_229_45. Rhea 29439, 29440; MetaNetX MNXR99506.
- ATP [cytosol] + Fe2+ [periplasm] + H2O [cytosol] => ADP [cytosol] + Fe2+ [cytosol] + H+ [cytosol] + Phosphate [cytosol]. Iron (II) transport via ABC system (periplasm), encoded by k141_1271_130 or (k141_1306_5 and k141_1306_6 and k141_1306_7 and k141_1306_8). MetaNetX MNXR99504.
- Fe2+ [periplasm] + H+ [periplasm] => Fe2+ [cytosol] + H+ [cytosol]. Iron (II) transport in via proton symport (periplasm), encoded by k141_2208_127. Rhea 29579, 29580; MetaNetX MNXR99501.
- Fe2+ [periplasm] => Fe2+ [cytosol]. Iron (+2) transport in via permease (no H+), encoded by k141_1056_432. Rhea 28486, 28487; MetaNetX MNXR99505.
- 4 Fe2+ + 4 H+ + O2 => 4 Iron (Fe3+) + 2 H2O in the periplasm. Ferroxidase (EC 1.16.3.1), encoded by k141_1181_45 or k141_1825_298. Rhea 11148, 11149; KEGG R00078; MetaNetX MNXR99561.
- ATP [cytosol] + Iron (Fe3+) [periplasm] + H2O [cytosol] => ADP [cytosol] + Iron (Fe3+) [cytosol] + H+ [cytosol] + Phosphate [cytosol]. Iron (III) transport via ABC system (periplasm to cytoplasm) (EC 3.6.3.30), encoded by k141_624_213 or (k141_1056_343 and k141_2208_147) or (k141_1306_56 and k141_624_213) or (k141_1825_246 and k141_2208_147). Rhea 12332, 12333; MetaNetX MNXR99525.
- 4 Cu+ + 4 H+ + O2 => 4 Copper + 2 H2O in the periplasm. Cuprous Oxidase (Cu+1) (EC 1.16.3), encoded by k141_1825_298. Rhea 30083, 30084; MetaNetX MNXR96948.
- Copper [periplasm] => Copper [cytosol]. Copper transport in via permease (no H+), encoded by k141_1056_432. Rhea 28703, 28704; MetaNetX MNXR96951.
- ATP [cytosol] + Copper [cytosol] + H2O [cytosol] => ADP [cytosol] + Copper [periplasm] + H+ [cytosol] + Phosphate [cytosol]. Copper (Cu+2) ABC transporter (periplasm) (EC 3.6.3.4), encoded by k141_1271_67 or k141_2386_64. Rhea 10376, 10377; MetaNetX MNXR96950.
- Hydrogen cyanide + Thiosulfate => H+ + Sulfite + Thiocyanate in the periplasm. Cyanide sulfurtransferase (periplasmic) (EC 2.8.1.1), encoded by k141_360_146 or k141_624_212. Rhea 16881, 16882; KEGG R01931; MetaNetX MNXR138187.
- 2-3-dihydroxybenzoylserine trimer-Fe-III [extracellular space] + H+ [periplasm] => 2-3-dihydroxybenzoylserine trimer-Fe-III [periplasm] + H+ [cytosol]. 23dhbsz3  Fe III import, encoded by (k141_1056_395 and k141_1056_396 and k141_1592_2 and k141_360_87) or (k141_1056_395 and k141_1056_396 and k141_2146_96 and k141_360_87). MetaNetX MNXR97373.
- ATP [cytosol] + 2-3-dihydroxybenzoylserine trimer-Fe-III [periplasm] + H2O [cytosol] => ADP [cytosol] + 2-3-dihydroxybenzoylserine trimer-Fe-III [cytosol] + H+ [cytosol] + Phosphate [cytosol]. 23dhbsz3 Fe III transport via ABC system periplasm, encoded by k141_1592_11 and k141_1592_7 and k141_1592_8 and k141_1592_9. MetaNetX MNXR97371.
- 2 2-3-dihydroxybenzoylserine trimer-Fe-III + NADPH => 2 2-3-dihydroxybenzoylserine trimer + 2 Fe2+ + 3 H+ + NADP+ in the cytosol. Fe(III)-(2,3-dihydroxybenzoylserine)3 reductase via NADPH, encoded by k141_1056_456.
- 2-3-dihydroxybenzoylserine trimer + H2O => 2-3-dihydroxybenzoylserine dimer + 2,3-dihydroxybenzoylserine + H+ in the cytosol. 23DHBS polymer hydrolase, encoded by k141_1592_3. MetaNetX MNXR97376.
- 2-3-dihydroxybenzoylserine dimer + H2O => 2 2,3-dihydroxybenzoylserine + H+ in the cytosol. 23DHBS polymer hydrolase, encoded by k141_1592_3. MetaNetX MNXR97375.
- FADH2 + 2 2-3-dihydroxybenzoylserine trimer-Fe-III => 2 2-3-dihydroxybenzoylserine trimer + FAD + 2 Fe2+ + 4 H+ in the cytosol. Fe3dhbzs3 Fe III reduction and offloading, encoded by k141_1592_3. MetaNetX MNXR99539.
- 2 2-3-dihydroxybenzoylserine trimer-Fe-III + Reduced FMN => 2 2-3-dihydroxybenzoylserine trimer + 2 Fe2+ + FMN C17H19N4O9P + 4 H+ in the cytosol. Fe3dhbzs3 Fe III reduction and offloading, encoded by k141_1592_3. MetaNetX MNXR99540.
- 2 2-3-dihydroxybenzoylserine trimer-Fe-III + Reduced riboflavin => 2 2-3-dihydroxybenzoylserine trimer + 2 Fe2+ + 4 H+ + Riboflavin C17H20N4O6 in the cytosol. Fe3dhbzs3 Fe III reduction and offloading, encoded by k141_1592_3. MetaNetX MNXR99541.
- Reduced FMN + Isethionic acid + O2 => FMN C17H19N4O9P + Glycolaldehyde + H2O + H+ + Sulfite in the cytosol. FMNH2-dependent monooxygenase (EC 1.14.14.5), encoded by k141_263_73. Rhea 29715, 29716; MetaNetX MNXR99485.
- Reduced FMN + Methanesulfonate + O2 => Formaldehyde + FMN C17H19N4O9P + H2O + H+ + Sulfite in the cytosol. FMNH2-dependent monooxygenase (methanesulfonate) (EC 1.14.14.34, 1.14.14.5), encoded by k141_263_73. Rhea 29307, 29308; KEGG R10206; MetaNetX MNXR99487.
- Ethanesulfonate + Reduced FMN + O2 => Acetaldehyde + FMN C17H19N4O9P + H2O + H+ + Sulfite in the cytosol. FMNH2-dependent monooxygenase (ethanesulfonate), encoded by k141_263_73. Rhea 29727, 29728; MetaNetX MNXR99489.
- Butanesulfonate + Reduced FMN + O2 => Butanal + FMN C17H19N4O9P + H2O + H+ + Sulfite in the cytosol. FMNH2-dependent monooxygenase (butanesulfonate) (EC 1.14.14.5), encoded by k141_263_73. MetaNetX MNXR99491.
- Reduced FMN + O2 + Sulfoacetate => FMN C17H19N4O9P + Glyoxylate + H2O + H+ + Sulfite in the cytosol. FMNH2-dependent monooxygenase (sulfoacetate), encoded by k141_263_73. Rhea 29311, 29312; MetaNetX MNXR99495.
- 2 Fe(III)dicitrate + NADPH => 4 Citrate + 2 Fe2+ + H+ + NADP+ in the cytosol. Ferric-dicitrate reductase via nadph, encoded by k141_1056_456.
- ATP [cytosol] + Fe(III)dicitrate [periplasm] + H2O [cytosol] => ADP [cytosol] + 2 Citrate [cytosol] + Iron (Fe3+) [cytosol] + H+ [cytosol] + Phosphate [cytosol]. Iron transport from ferric-dicitrate via ABC system (periplasm), encoded by k141_1825_326 or (k141_1825_326 and k141_984_2) or (k141_125_2 and k141_1271_18 and k141_360_31) or (k141_1825_326 and k141_1825_327 and k141_1825_328) or (k141_1933_4 and k141_1933_5 and k141_1933_6 and k141_1933_7). MetaNetX MNXR99508.
- ATP [cytosol] + Ferric 2,3-dihydroxybenzoylserine [periplasm] + H2O [cytosol] => ADP [cytosol] + Ferric 2,3-dihydroxybenzoylserine [cytosol] + H+ [cytosol] + Phosphate [cytosol]. Ferric 2,3-dihydroxybenzoylserine transport via ABC system (periplasm), encoded by k141_1592_11 and k141_1592_7 and k141_1592_8 and k141_1592_9. MetaNetX MNXR99511.
- Ferric 2,3-dihydroxybenzoylserine => 2,3-dihydroxybenzoylserine + Iron (Fe3+) in the cytosol. Release of Fe(III) from ferric 2,3-dihydroxybenzoylserine, no gene assigned. MetaNetX MNXR99510.
- ATP [cytosol] + Fe(III)hydroxamate [periplasm] + H2O [cytosol] => ADP [cytosol] + Fe(III)hydroxamate [cytosol] + H+ [cytosol] + Phosphate [cytosol]. Ferric-dicitrate transport via ABC system (periplasm), encoded by k141_1825_326 and k141_1825_327 and k141_1825_328. MetaNetX MNXR99519.
- 2 Fe(III)hydroxamate + Reduced riboflavin => 2 Fe2+ + 2 Fe(III)hydoxamate, unloaded + 2 H+ + Riboflavin C17H20N4O6 in the cytosol. Fe(III)hydroxamate reductase, no gene assigned. MetaNetX MNXR99516.
- Fe(III)hydoxamate, unloaded [cytosol] + H+ [periplasm] => Fe(III)hydoxamate, unloaded [periplasm] + H+ [cytosol]. Fe(III)hydroxamate unloaded secretion, no gene assigned. MetaNetX MNXR99517.
- Fe(III)hydoxamate, unloaded [periplasm] + H+ [periplasm] => Fe(III)hydoxamate, unloaded [extracellular space] + H+ [cytosol]. Fe(III)hydroxamate unloaded secretion (extracellular), no gene assigned. MetaNetX MNXR99518.
- ATP [cytosol] + Fe-enterobactin [periplasm] + H2O [cytosol] => ADP [cytosol] + Fe-enterobactin [cytosol] + H+ [cytosol] + Phosphate [cytosol]. Fe-enterobactin transport via ABC system (periplasm) (EC 3.6.3.34), encoded by k141_1592_11 and k141_1592_7 and k141_1592_8 and k141_1592_9. MetaNetX MNXR99546.
- Fe-enterobactin + 3 H2O => 3 2,3-dihydroxybenzoylserine + Iron (Fe3+) + 2 H+ in the cytosol. Enterochelin Esterase (Fe containing), encoded by k141_1592_3. Rhea 30111, 30112; MetaNetX MNXR97935.
- Fe-enterobactin + H2O + H+ => 2-3-dihydroxybenzoylserine trimer-Fe-III in the cytosol. Enterochelin Esterase (Fe containing), encoded by k141_1592_3.
- FADH2 + 2 Fe-enterobactin => 2 Enterochelin + FAD + 2 Fe2+ + 2 H+ in the cytosol. Fe-enterobactin reduction (Fe(III)-unloading), encoded by k141_1592_3. MetaNetX MNXR99543.
- Enterochelin + 3 H2O => 3 2,3-dihydroxybenzoylserine + 2 H+ in the cytosol. Enterochelin Esterase (EC 3.1.1), encoded by k141_1592_3. Rhea 28018, 28019; MetaNetX MNXR97934.
- Enterochelin + H2O => 2-3-dihydroxybenzoylserine trimer in the cytosol. Enterobactin hydrolase, encoded by k141_1592_3. MetaNetX MNXR97938.
- 2 Fe-enterobactin + Reduced FMN => 2 Enterochelin + 2 Fe2+ + FMN C17H19N4O9P + 2 H+ in the cytosol. Fe-enterobactin reduction (Fe(III)-unloading), encoded by k141_1592_3. MetaNetX MNXR99544.
- 2 Fe-enterobactin + Reduced riboflavin => 2 Enterochelin + 2 Fe2+ + 2 H+ + Riboflavin C17H20N4O6 in the cytosol. Fe-enterobactin reduction (Fe(III)-unloading), encoded by k141_1592_3. MetaNetX MNXR99545.
- 2 Fe-enterobactin + NADPH => 2 Enterochelin + 2 Fe2+ + H+ + NADP+ in the cytosol. Fe-enterobactin reduction via nadph, encoded by k141_1056_456.
- Enterochelin [periplasm] + H+ [periplasm] => Enterochelin [extracellular space] + H+ [cytosol]. Enterochelin transport (secretion periplasm), encoded by k141_1056_425. MetaNetX MNXR99548.
- ATP [cytosol] + Generic ferrioxamine-Fe-III [periplasm] + H2O [cytosol] => ADP [cytosol] + Generic ferrioxamine-Fe-III [cytosol] + H+ [cytosol] + Phosphate [cytosol]. Ferroxamine transport via ABC system (periplasm), encoded by k141_1825_326 or (k141_1825_326 and k141_984_2) or (k141_125_2 and k141_1271_18 and k141_360_31) or (k141_1825_326 and k141_1825_327 and k141_1825_328). MetaNetX MNXR143100.
- FADH2 + 2 Generic ferrioxamine-Fe-III => FAD + 2 Fe2+ + 2 Ferroxamine minus Fe(3) + 2 H+ in the cytosol. Ferroxamine reductase, encoded by k141_1825_141 or k141_2165_7. MetaNetX MNXR143097.
- Ferroxamine minus Fe(3) [cytosol] + H+ [periplasm] => Ferroxamine minus Fe(3) [periplasm] + H+ [cytosol]. Ferroxamine (minus Fe3) secretion (to periplasm), no gene assigned. MetaNetX MNXR99555.
- Ferroxamine minus Fe(3) [periplasm] + H+ [periplasm] => Ferroxamine minus Fe(3) [extracellular space] + H+ [cytosol]. Ferroxamine (minus Fe3) secretion (to extracellular), no gene assigned. MetaNetX MNXR99554.
- 2 Generic ferrioxamine-Fe-III + Reduced FMN => 2 Fe2+ + 2 Ferroxamine minus Fe(3) + FMN C17H19N4O9P + 2 H+ in the cytosol. Ferroxamine reductase, encoded by k141_1825_141 or k141_2165_7. MetaNetX MNXR143098.
- 2 Generic ferrioxamine-Fe-III + Reduced riboflavin => 2 Fe2+ + 2 Ferroxamine minus Fe(3) + 2 H+ + Riboflavin C17H20N4O6 in the cytosol. Ferroxamine reductase, encoded by k141_1825_141 or k141_2165_7. MetaNetX MNXR143099.
- ATP [cytosol] + H2O [cytosol] + Mercury charged 2 [cytosol] => ADP [cytosol] + H+ [cytosol] + Mercury charged 2 [periplasm] + Phosphate [cytosol]. Mercury (Hg+2) ABC transporter (periplasm), encoded by k141_1271_67. MetaNetX MNXR100623.
- H+ [periplasm] + Mercury charged 2 [cytosol] => H+ [cytosol] + Mercury charged 2 [periplasm]. Mercury (Hg+2) transport out via proton antiport (periplasm), encoded by k141_229_45. MetaNetX MNXR100624.
- Magnesium [periplasm] => Magnesium [cytosol]. Magnesium (+2) transport in via diffusion, encoded by k141_2165_33 or k141_2372_2 or k141_360_168. Rhea 29827, 29828; MetaNetX MNXR101507.
- ATP [cytosol] + H2O [cytosol] + Magnesium [periplasm] => ADP [cytosol] + H+ [cytosol] + Magnesium [cytosol] + Phosphate [cytosol]. Magnesium (Mg+2) ABC transporter (ubtake, periplasm) (EC 3.6.3.2), encoded by k141_1709_1 or k141_1825_12. Rhea 10260, 10261; MetaNetX MNXR101505.
- ATP [cytosol] + H2O [cytosol] + Molybdate [periplasm] => ADP [cytosol] + H+ [cytosol] + Molybdate [cytosol] + Phosphate [cytosol]. Molybdate transport via ABC system (periplasm) (EC 3.6.3.29), encoded by k141_1592_164 or (k141_1062_2 and k141_1592_165) or (k141_1592_163 and k141_1592_164 and k141_1592_165) or (k141_2208_147 and k141_2208_148 and k141_2208_149) or (k141_2208_147 and k141_2208_148 and k141_2208_149 and k141_2208_150) or (k141_2208_147 and k141_2208_148 and k141_2208_149 and k141_229_48). Rhea 22020, 22021; MetaNetX MNXR101689.
- Nitrous oxide [periplasm] <=> Nitrous oxide [cytosol]. Nitrious oxide transport (diffusion), spontaneous (no gene). MetaNetX MNXR101797.
- 3 H+ [periplasm] + 2 Sodium [cytosol] => 3 H+ [cytosol] + 2 Sodium [periplasm]. Sodium proton antiporter (H:NA is 1.5) (periplasm), encoded by k141_360_15. Rhea 29247, 29248; MetaNetX MNXR101914.
- 2 H+ [periplasm] + Sodium [cytosol] => 2 H+ [cytosol] + Sodium [periplasm]. Sodium proton antiporter (H:NA is 2) (periplasm), encoded by k141_1825_195. Rhea 29251, 29252; MetaNetX MNXR101915.
- H+ [periplasm] + Sodium [cytosol] => H+ [cytosol] + Sodium [periplasm]. Sodium transport out via proton antiport (cytoplasm to periplasm), encoded by k141_1271_183 or k141_2362_1 or k141_2386_69 or k141_360_22 or k141_360_52 or k141_373_45. Rhea 29419, 29420; MetaNetX MNXR101803.
- Ammonium [periplasm] <=> Ammonium [cytosol]. Ammonia reversible transport (periplasm), encoded by k141_2386_95 (can also be spontaneous). Rhea 28747, 28748; MetaNetX MNXR101950.
- Nitric oxide [periplasm] <=> Nitric oxide [cytosol]. NO transport (diffusion), spontaneous (no gene). MetaNetX MNXR101998.
- O2 [periplasm] <=> O2 [cytosol]. O2 transport via diffusion (periplasm), spontaneous (no gene). MetaNetX MNXR102090.
- H+ [periplasm] + Phosphate [periplasm] => H+ [cytosol] + Phosphate [cytosol]. Phosphate reversible transport via symport (periplasm), encoded by k141_1056_379 or k141_1271_39. Rhea 29939, 29940; MetaNetX MNXR102872.
- Phosphate [cytosol] => Phosphate [periplasm]. Phosphate export via facillated diffusion (periplasm), encoded by k141_244_9.
- ATP [cytosol] + H2O [cytosol] + Phosphate [periplasm] => ADP [cytosol] + H+ [cytosol] + 2 Phosphate [cytosol]. Phosphate transport via ABC system (uptake, periplasm) (EC 3.6.3.27), encoded by (k141_630_1 and k141_630_2 and k141_630_3) or (k141_148_32 and k141_148_33 and k141_148_34 and k141_148_35) or (k141_148_32 and k141_148_33 and k141_148_34 and k141_630_3) or (k141_148_32 and k141_148_33 and k141_148_35 and k141_630_2). Rhea 24440, 24441; MetaNetX MNXR102870.
- H+ [periplasm] + Salmochelin-S2-Fe-III [extracellular space] => H+ [cytosol] + Salmochelin-S2-Fe-III [periplasm]. Salmochelin s2 Fe III import, encoded by k141_1592_2. MetaNetX MNXR104249.
- ATP [cytosol] + H2O [cytosol] + Salmochelin-S2-Fe-III [periplasm] => ADP [cytosol] + H+ [cytosol] + Phosphate [cytosol] + Salmochelin-S2-Fe-III [cytosol]. Salmochelin s2 Fe III transport via ABC system periplasm, encoded by k141_1592_11 and k141_1592_7 and k141_1592_8 and k141_1592_9. MetaNetX MNXR104247.
- Reduced FMN + 2 Salmochelin-S2-Fe-III => 2 Fe2+ + FMN C17H19N4O9P + 4 H+ + 2 Salmochelin-S2 in the cytosol. Salmochelin s2 Fe III reduction and offloading, no gene assigned. MetaNetX MNXR104245.
- H2O + Salmochelin-S2 => Salmochelin-S1 + Salmochelin-SX in the cytosol. Salmochelin s2 hydrolase, no gene assigned. MetaNetX MNXR104250.
- H2O + Salmochelin-S1 => 2,3-dihydroxybenzoylserine + Salmochelin-SX + H+ in the cytosol. Salmochelin s1 hydrolase, no gene assigned. MetaNetX MNXR104243.
- ATP [cytosol] + H2O [cytosol] + Salmochelin-S4-Fe-III [periplasm] => ADP [cytosol] + H+ [cytosol] + Phosphate [cytosol] + Salmochelin-S4-Fe-III [cytosol]. Salmochelin S4 Fe III transport via ABC system periplasm, encoded by k141_1592_11 and k141_1592_7 and k141_1592_8 and k141_1592_9. MetaNetX MNXR104256.
- Reduced FMN + 2 Salmochelin-S4-Fe-III => 2 Fe2+ + FMN C17H19N4O9P + 4 H+ + 2 Salmochelin-S4 in the cytosol. Salmochelin S4 Fe III reduction Fe III unloading, no gene assigned. MetaNetX MNXR104254.
- H+ [periplasm] + Salmochelin-S4 [periplasm] => H+ [cytosol] + Salmochelin-S4 [extracellular space]. Salmochelin S4 transport secretion periplasm, no gene assigned. MetaNetX MNXR104261.
- Selenite [extracellular space] <=> Selenite [cytosol]. Selenite transport via diffusion, cytosol, no gene assigned. Rhea 34891, 34892; MetaNetX MNXR104325.
- ATP [cytosol] + H2O [cytosol] + Selenate [periplasm] => ADP [cytosol] + H+ [cytosol] + Phosphate [cytosol] + Selenate [cytosol]. Selenatenate transport via ABC system (periplasm), encoded by (k141_2386_177 and k141_2386_178 and k141_2386_179) or (k141_263_72 and k141_263_74 and k141_263_75) or (k141_188_2 and k141_2208_147 and k141_2208_148 and k141_2208_149) or (k141_188_2 and k141_2208_147 and k141_2208_149 and k141_229_48) or (k141_2208_147 and k141_2208_148 and k141_2208_149 and k141_2208_150) or (k141_2208_147 and k141_2208_148 and k141_2208_149 and k141_229_48).
- Menaquinol 8 + Selenate => H2O + Menaquinone 8 + Selenite in the cytosol. Selenate reductase, encoded by k141_1056_239 or (k141_624_379 and k141_624_380) or (k141_624_379 and k141_624_380 and k141_624_381 and k141_624_382). Rhea 34939, 34940; MetaNetX MNXR104323.
- 2 H+ [periplasm] + Selenate [periplasm] => 2 H+ [cytosol] + Selenate [cytosol]. Selenate transport via proton symport (periplasm), encoded by k141_2208_147 and k141_2208_148 and k141_2208_149 and k141_2208_150. MetaNetX MNXR104328.
- ATP [cytosol] + H2O [cytosol] + Selenite [periplasm] => ADP [cytosol] + H+ [cytosol] + Phosphate [cytosol] + Selenite [cytosol]. Selenite ABC transporter (periplasm), encoded by (k141_2208_147 and k141_2208_148 and k141_2208_149 and k141_2208_150) or (k141_2208_147 and k141_2208_148 and k141_2208_149 and k141_229_48).
- H+ [periplasm] + Selenite [periplasm] => H+ [cytosol] + Selenite [cytosol]. Selenite transport via proton symport (periplasm), encoded by k141_2208_147 and k141_2208_148 and k141_2208_149 and k141_2208_150. MetaNetX MNXR104445.
- H+ [periplasm] + Sulfate [periplasm] => H+ [cytosol] + Sulfate [cytosol]. Sulfate transport in via proton symport (periplasm to cytoplasm), encoded by k141_1178_1 or k141_2208_139 or k141_360_42. Rhea 28574, 28575; MetaNetX MNXR104466.
- ATP [cytosol] + H2O [cytosol] + Sulfate [periplasm] => ADP [cytosol] + H+ [cytosol] + Phosphate [cytosol] + Sulfate [cytosol]. Sulfate transport via ABC system (periplasm) (EC 3.6.3.25), encoded by (k141_1592_163 and k141_1592_164 and k141_1592_165) or (k141_2208_147 and k141_2208_148 and k141_2208_149) or (k141_188_2 and k141_2208_147 and k141_2208_148 and k141_2208_149) or (k141_2208_147 and k141_2208_148 and k141_2208_149 and k141_2208_150) or (k141_2208_147 and k141_2208_148 and k141_2208_149 and k141_229_48). Rhea 10192, 10193; MetaNetX MNXR104655.
- ATP [cytosol] + H2O [cytosol] + Thiosulfate [periplasm] => ADP [cytosol] + H+ [cytosol] + Phosphate [cytosol] + Thiosulfate [cytosol]. Thiosulfate transport via ABC system (periplasm) (EC 3.6.3.25), encoded by (k141_2208_147 and k141_2208_148 and k141_2208_149) or (k141_188_2 and k141_2208_147 and k141_2208_148 and k141_2208_149) or (k141_2208_147 and k141_2208_148 and k141_2208_149 and k141_2208_150) or (k141_2208_147 and k141_2208_148 and k141_2208_149 and k141_229_48). Rhea 29871, 29872; MetaNetX MNXR104964.
- ATP [cytosol] + Cadmium [cytosol] + H2O [cytosol] => ADP [cytosol] + Cadmium [periplasm] + H+ [cytosol] + Phosphate [cytosol]. Cadmium (Cd+2) ABC transporter (periplasm) (EC 3.6.3.3, 3.6.3.46), encoded by k141_1271_67. Rhea 12132, 12133; MetaNetX MNXR96495.
- Cadmium [periplasm] => Cadmium [cytosol]. Cadmium (+2) transport in via permease (no H+), encoded by k141_1056_432. Rhea 28707, 28708; MetaNetX MNXR96499.
- Cadmium [cytosol] + H+ [periplasm] => Cadmium [periplasm] + H+ [cytosol]. Cadmium (Cd+2) transport out via proton antiport (periplasm), encoded by k141_1592_152 or k141_229_45. Rhea 28739, 28740; MetaNetX MNXR96497.
- 2 Chloride [cytosol] + H+ [periplasm] => 2 Chloride [periplasm] + H+ [cytosol]. Chloride transport out via proton antiport (2:1) (periplasm), encoded by k141_1825_330 or k141_624_377. Rhea 29567, 29568; MetaNetX MNXR96796.
- Chloride [periplasm] => Chloride [cytosol]. Chloride ion transport in via diffusion (periplasm), encoded by k141_624_377.
- ATP [cytosol] + Co2+ [cytosol] + H2O [cytosol] => ADP [cytosol] + Co2+ [periplasm] + H+ [cytosol] + Phosphate [cytosol]. Cobalt (Co+2) ABC transporter (periplasm), encoded by k141_1056_292 or k141_1271_67. Rhea 32779, 32780; MetaNetX MNXR96819.
- Co2+ [periplasm] => Co2+ [cytosol]. Cobalt transport in via permease (no H+), encoded by k141_1056_432 or k141_2165_33 or k141_360_168. Rhea 28578, 28579; MetaNetX MNXR96821.
- Co2+ [cytosol] + H+ [periplasm] => Co2+ [periplasm] + H+ [cytosol]. Cobalt (Co+2) transport out via proton antiport (periplasm), encoded by k141_1592_152 or k141_229_45. MetaNetX MNXR96820.
- ATP [cytosol] + Co2+ [periplasm] + H2O [cytosol] => ADP [cytosol] + Co2+ [cytosol] + H+ [cytosol] + Phosphate [cytosol]. Cobalt II transport via ABC system periplasm I, encoded by k141_1056_292 or k141_2146_52. Rhea 32779, 32780; MetaNetX MNXR96862.
- ATP [cytosol] + H2O [cytosol] + Potassium [periplasm] => ADP [cytosol] + H+ [cytosol] + Potassium [cytosol] + Phosphate [cytosol]. Potassium ABC transporter (periplasm) (EC 3.6.3.10, 3.6.3.12), encoded by (k141_1592_100 and k141_1592_101 and k141_1592_102) or (k141_1592_100 and k141_1592_101 and k141_1592_102 and k141_1592_99). Rhea 16777, 16778; MetaNetX MNXR100657.
- H+ [periplasm] + Potassium [cytosol] => H+ [cytosol] + Potassium [periplasm]. Potassium transport out via proton antiport (periplasm), encoded by k141_1271_183 or k141_1825_226 or k141_2208_27 or k141_2386_69 or k141_360_22 or k141_360_52 or k141_373_45. Rhea 29467, 29468; MetaNetX MNXR100939.
- H+ [periplasm] + Potassium [periplasm] => H+ [cytosol] + Potassium [cytosol]. Potassium transport in via proton symport (periplasm), encoded by k141_1181_11 or k141_1378_3 or k141_148_9 or k141_360_85 or (k141_1181_11 and k141_2165_2) or (k141_1181_11 and k141_360_129) or (k141_1181_11 and k141_2165_2 and k141_360_129) or (k141_1181_11 and k141_360_129 and k141_360_200). Rhea 28490, 28491; MetaNetX MNXR100951.
- H+ [periplasm] + Manganese [cytosol] => H+ [cytosol] + Manganese [periplasm]. Manganese (Mn+2) transport out via proton antiport (periplasm), encoded by k141_1592_152 or k141_229_45. MetaNetX MNXR101669.
- Manganese [periplasm] => Manganese [cytosol]. Manganese transport in via permease (no H+), encoded by k141_1056_432. Rhea 28699, 28700; MetaNetX MNXR101670.
- ATP [cytosol] + H2O [cytosol] + Manganese [periplasm] => ADP [cytosol] + H+ [cytosol] + Manganese [cytosol] + Phosphate [cytosol]. Manganese Mn2 transport via ABC system periplasm (EC 3.6.3.35), encoded by k141_624_109 or (k141_270_2 and k141_624_108) or (k141_1306_6 and k141_1306_8 and k141_270_2) or (k141_1306_5 and k141_1306_6 and k141_1306_7 and k141_1306_8). Rhea 17365, 17366; MetaNetX MNXR101680.
- ATP [cytosol] + H2O [cytosol] + Nickel [cytosol] => ADP [cytosol] + H+ [cytosol] + Nickel [periplasm] + Phosphate [cytosol]. Nickle (Ni+2) ABC transporter (periplasm) (EC 3.6.3.24), encoded by k141_1271_55 or k141_1271_56 or k141_1271_67. Rhea 15557, 15558; MetaNetX MNXR101955.
- Nickel [periplasm] => Nickel [cytosol]. Nickel (+2) transport in via permease (no H+), encoded by k141_2165_33 or k141_360_168. Rhea 29831, 29832; MetaNetX MNXR101958.
- H+ [periplasm] + Nickel [cytosol] => H+ [cytosol] + Nickel [periplasm]. Nickle (Ni+2) transport out via proton antiport (periplasm), encoded by k141_1592_152 or k141_229_45. MetaNetX MNXR101956.
- ATP [cytosol] + H2O [cytosol] + Nickel [periplasm] => ADP [cytosol] + H+ [cytosol] + Nickel [cytosol] + Phosphate [cytosol]. Nickel transport via ABC system (uptake, periplasm) (EC 3.6.3.24), encoded by k141_1056_292 or k141_1825_12 or (k141_1271_55 and k141_1271_56 and k141_1271_57 and k141_1271_58 and k141_1271_59) or (k141_1310_1 and k141_21_1 and k141_21_2 and k141_2499_1 and k141_2499_2). Rhea 15557, 15558; MetaNetX MNXR101959.
- H+ [periplasm] + Nitrite [periplasm] => H+ [cytosol] + Nitrite [cytosol]. Nitrite transport in via proton symport, reversible (periplasm), encoded by k141_1271_166 or k141_1276_28 or k141_2208_96 or k141_360_60. MetaNetX MNXR101984.
- Nitrite [cytosol] + Nitrate [periplasm] => Nitrite [periplasm] + Nitrate [cytosol]. Nitrate transport in via nitrite antiport (periplasm), encoded by k141_1276_28 or k141_360_60. Rhea 28743, 28744; MetaNetX MNXR101995.
- ATP [cytosol] + H2O [cytosol] + Zinc [cytosol] => ADP [cytosol] + H+ [cytosol] + Phosphate [cytosol] + Zinc [periplasm]. Zinc (Zn+2) ABC transporter, efflux (periplasm) (EC 3.6.3.5), encoded by k141_1271_67. Rhea 20621, 20622; MetaNetX MNXR105277.
- Zinc [periplasm] => Zinc [cytosol]. Zinc transport in via permease (no H+), encoded by k141_1056_432. Rhea 29351, 29352; MetaNetX MNXR105280.
- H+ [periplasm] + Zinc [cytosol] => H+ [cytosol] + Zinc [periplasm]. Zinc (Zn+2) transport out via proton antiport (periplasm), encoded by k141_1592_152 or k141_229_45. Rhea 28839, 28840; MetaNetX MNXR105278.
- ATP [cytosol] + H2O [cytosol] + Zinc [periplasm] => ADP [cytosol] + H+ [cytosol] + Phosphate [cytosol] + Zinc [cytosol]. Zinc (Zn+2) transport via ABC system (periplasm) (EC 3.6.3.5), encoded by k141_270_2 or k141_624_109 or (k141_270_2 and k141_624_108) or (k141_624_108 and k141_624_110) or (k141_624_108 and k141_624_109 and k141_624_110). Rhea 29795, 29796; MetaNetX MNXR105281.

Genes: k141_2208_229, k141_1271_26, k141_1589_37, k141_360_52, k141_1364_71, k141_1271_67, k141_1592_152, k141_229_45, k141_1056_432, k141_1825_330, k141_624_377, k141_1056_292, k141_2165_33, k141_360_168, k141_1825_298, k141_2386_64, k141_360_146, k141_624_212, k141_2146_52, k141_1592_11, k141_1592_7, k141_1592_8, k141_1592_9, k141_1056_395, k141_1056_396, k141_1592_2, k141_360_87, k141_2146_96, k141_1592_3, k141_263_73, k141_1271_130, k141_1306_5, k141_1306_6, k141_1306_7, k141_1306_8, k141_2208_127, k141_1056_456, k141_1825_326, k141_984_2, k141_125_2, k141_1271_18, k141_360_31, k141_1825_327, k141_1825_328, k141_1933_4, k141_1933_5, k141_1933_6, k141_1933_7, k141_624_213, k141_1056_343, k141_2208_147, k141_1306_56, k141_1825_246, k141_1056_425, k141_1825_141, k141_2165_7, k141_1181_45, k141_1592_100, k141_1592_101, k141_1592_102, k141_1592_99, k141_1181_11, k141_1378_3, k141_148_9, k141_360_85, k141_2165_2, k141_360_129, k141_360_200, k141_1271_183, k141_1825_226, k141_2208_27, k141_2386_69, k141_360_22, k141_373_45, k141_2372_2, k141_1709_1, k141_1825_12, k141_624_109, k141_270_2, k141_624_108, k141_1592_164, k141_1062_2, k141_1592_165, k141_1592_163, k141_2208_148, k141_2208_149, k141_2208_150, k141_229_48, k141_360_15, k141_1825_195, k141_2362_1, k141_2386_95, k141_1271_55, k141_1271_56, k141_1271_57, k141_1271_58, k141_1271_59, k141_1310_1, k141_21_1, k141_21_2, k141_2499_1, k141_2499_2, k141_1271_166, k141_1276_28, k141_2208_96, k141_360_60, k141_1056_379, k141_1271_39, k141_244_9, k141_630_1, k141_630_2, k141_630_3, k141_148_32, k141_148_33, k141_148_34, k141_148_35, k141_1056_239, k141_624_379, k141_624_380, k141_624_381, k141_624_382, k141_2386_177, k141_2386_178, k141_2386_179, k141_263_72, k141_263_74, k141_263_75, k141_188_2, k141_1178_1, k141_2208_139, k141_360_42, k141_624_110